One subsystem of GEM-MIT1002_RAST_SEED_model (C-CoMP-STC/GEM-mit1002), a genome-scale metabolic model of Alteromonas macleodii: 5 reactions and 8 genes.
The model file names no subsystems; reactions are grouped by the subsystem or pathway that their identifiers have in BiGG, VMH, KEGG or MetaCyc, so a group may be only a fragment of its pathway.

1. Homogentisate:oxygen 1,2-oxidoreductase (decyclizing), EC 1.13.11.5
   O2 + Homogentisate → H+ + 4-Maleylacetoacetate  (cytosol_0)
   Genes: MIT1002_01554

2. L tyrosine carboxy lyase tyramine forming, EC 4.1.1.25, 4.1.1.28
   H+ + L-Tyrosine → CO2 + Tyramine  (cytosol_0)
   Genes: MIT1002_03491

3. 3 4 Dihydroxy L phenylalanine carboxy lyase, EC 4.1.1.25, 4.1.1.28
   H+ + L-Dopa → CO2 + Dopamine  (cytosol_0)
   Genes: MIT1002_03491

4. 3 fumarylpyruvate fumarylhydrolase, EC 3.7.1.-, 3.7.1.20, 3.7.1.5
   H2O + 3-Fumarylpyruvate ⇌ Pyruvate + H+ + Fumarate  (cytosol_0)
   Genes: MIT1002_02096

5. 3,4-Dihydroxyphenylethyleneglycol:NAD+ oxidoreductase, EC 1.1.1.1
   NAD + 3,4-Dihydroxyphenylethyleneglycol ⇌ NADH + H+ + 3,4-Dihydroxymandelaldehyde  (cytosol_0)
   Genes: MIT1002_00636 or MIT1002_02315 or MIT1002_00371 or MIT1002_03255 or MIT1002_01447

Subsystem: Tyrosine metabolism